Glutamate metabolism in an organism or community that the file does not name
Subsystem of ModelinRefCondition_mgdg161_c (bgoli/cbmpy-dev), a genome-scale metabolic model of an organism or community that the file does not name. It holds 6 reactions.
The model file names no subsystems; reactions are grouped by the subsystem or pathway that their identifiers have in BiGG, VMH, KEGG or MetaCyc, so a group may be only a fragment of its pathway.

1. Glutamate Decarboxylase (GLUDC), EC 4.1.1.15
   H+ + L-Glutamate => CO2 + 4-Aminobutanoate  (cytosol)

2. glutamate dehydrogenase (NADP) (GLUDy), EC 1.4.1.13, 1.4.1.3, 1.4.1.4
   H2O + NADP+ + L-Glutamate <=> H+ + NADPH + 2-Oxoglutarate + Ammonium  (cytosol)

3. glutamate synthase (NADH2) (GLUSx), EC 1.4.1.14
   H+ + NADH + 2-Oxoglutarate + L-Glutamine => NAD+ + 2 L-Glutamate  (cytosol)

4. glutamine synthetase (GLNS), EC 6.3.1.2
   ATP + L-Glutamate + Ammonium => ADP + H+ + Phosphate + L-Glutamine  (cytosol)

5. glutaminase (GLUN), EC 1.4.1.13, 1.4.7.1, 3.5.1.2
   H2O + L-Glutamine => L-Glutamate + Ammonium  (cytosol)

6. glutamyl-tRNA(Gln) amidotransferase (GLNTRAT), EC 6.3.5.7
   ATP + H2O + L-Glutamine + L-Glutamyl-tRNA(Gln) => ADP + H+ + Phosphate + L-Glutamate + L-Glutaminyl-tRNA(Gln)  (cytosol)